One subsystem of 16bestgem Phaeodactylum tricornutum, a genome-scale metabolic model of Phaeodactylum tricornutum: 3 reactions and 11 genes.

reaction | equation | compartment | EC | gene rule | PMID
UDP-Glucose- Pyrophosphorylase/Phosphoglucomutase | α-D-glucopyranose 1-phosphate <=> D-glucopyranose 6-phosphate | cytosol | - | (PHATRDRAFT_50718) or (PHATRDRAFT_50444) or (PHATRDRAFT_51225) or (PHATRDRAFT_50118) or (PHATRDRAFT_48819) or (PHATRDRAFT_52444) | -
glucoamylase | a debranched α-limit dextrin + H2O => D-glucopyranose | cytosol | - | PHATRDRAFT_55004 | -
glucokinase | D-glucopyranose + ATP => D-glucopyranose 6-phosphate + ADP + H+ | cytosol | - | (PHATRDRAFT_30262) or (PHATRDRAFT_48774) or (PHATRDRAFT_48173) or (PHATRDRAFT_35002) | -

Genes: PHATRDRAFT_30262, PHATRDRAFT_48774, PHATRDRAFT_48173, PHATRDRAFT_35002, PHATRDRAFT_50718, PHATRDRAFT_50444, PHATRDRAFT_51225, PHATRDRAFT_50118, PHATRDRAFT_48819, PHATRDRAFT_52444, PHATRDRAFT_55004

Subsystem: glycogen degradation II